ammonia assimilation cycle III in an organism or community that the file does not name
Subsystem of ecoli_k12-draft (kshitijtandon/fisabio-gapseq-workshop), a genome-scale metabolic model of an organism or community that the file does not name. It holds 5 reactions and 7 genes.

- H2O + D-Glutamine => NH3 + D-Glutamate in the cytosol. D-Glutamine amidohydrolase (EC 3.5.1.38, 3.5.1.2), encoded by (NP_415018.1 or NP_415200.1 or NP_416041.1) and NP_416527.1.
- NH3 + ATP + Undecaprenyl-diphospho-N-acetylmuramoyl-(N-acetylglucosamine)-L-alanyl-D-glutamyl-L-lysyl-D-alanyl-D-alanine => Phosphate + H+ + ADP + Undecaprenyl-diphospho-N-acetylmuramoyl-(N-acetylglucosamine)-L-alanyl-D-glutaminyl-L-lysyl-D-alanyl-D-alanine in the cytosol. glutamine synthetase, putative (EC 6.3.1.2), encoded by NP_418306.1.
- NH3 + ATP + Undecaprenyl-diphospho-N-acetylmuramoyl--N-acetylglucosamine-L-ala-D-glu-meso-2-6-diaminopimeloyl-D-ala-D-ala => Phosphate + H+ + ADP + Undecaprenyl-diphospho-N-acetylmuramoyl-(N-acetylglucosamine)-L-alanyl-D-glutaminyl-meso-2,6-diaminopimeloyl-D-alanyl-D-alanine in the cytosol. glutamine synthetase, putative (EC 6.3.1.2), encoded by NP_418306.1.
- NH3 + ATP + L-Glutamate => Phosphate + H+ + ADP + L-Glutamine in the cytosol. L-Glutamate:ammonia ligase (ADP-forming) (EC 6.3.1.2), encoded by NP_418306.1.
- H2O + L-Glutamine => NH3 + L-Glutamate in the cytosol. L-Glutamine amidohydrolase (EC 6.3.5.5, 2.7.2.9), encoded by NP_414573.1 and NP_414574.1 and (NP_415018.1 or NP_415200.1 or NP_416041.1) and NP_416527.1.